Riboflavin metabolism in Blattabacterium sp. (Periplaneta americana) str. BPLAN
Subsystem of KBase model GCF_000093165.1, a genome-scale metabolic model of Blattabacterium sp. (Periplaneta americana) str. BPLAN. It holds 9 reactions and 5 genes.
The model file names no subsystems; reactions are grouped by the subsystem or pathway that their identifiers have in BiGG, VMH, KEGG or MetaCyc, so a group may be only a fragment of its pathway.

reaction | equation | compartment | EC | gene rule | PMID
D-ribulose 5-phosphate formate-lyase (L-3,4-dihydroxybutan-2-one 4-phosphate-forming) | D-Ribulose5-phosphate → Formate + H+ + 3-4-dihydroxy-2-butanone4-phosphate | cytosol | 4.1.99.12 | BPLAN_RS01605 | -
5-amino-6-(D-ribitylamino)uracil butanedionetransferase | 4--1-D-Ribitylamino-5-aminouracil + 3-4-dihydroxy-2-butanone4-phosphate ⇌ 2 H2O + Phosphate + H+ + 6-7-Dimethyl-8--1-D-ribityllumazine | cytosol | 2.5.1.78 | BPLAN_RS00475 | -
6,7-Dimethyl-8-(1-D-ribityl)lumazine:6,7-dimethyl-8-(1-D-ribityl)lumazine 2,3-butanediyltransferase | H+ + 2 6-7-Dimethyl-8--1-D-ribityllumazine → Riboflavin + 4--1-D-Ribitylamino-5-aminouracil | cytosol | 2.5.1.9 | BPLAN_RS02820 | -
ATP:riboflavin 5'-phosphotransferase | ATP + Riboflavin ⇌ ADP + FMN + H+ | cytosol | 2.7.1.26 | BPLAN_RS02840 | -
ATP:FMN adenylyltransferase | ATP + FMN → PPi + FAD | cytosol | 2.7.7.2 | BPLAN_RS02840 | -
GTP 7,8-8,9-dihydrolase (diphosphate-forming) | 3 H2O + GTP → PPi + Formate + 3 H+ + 2,5-Diamino-6-(5'-phosphoribosylamino)-4-pyrimidineone | cytosol | 3.5.4.25 | BPLAN_RS01605 | -
2,5-Diamino-6-hydroxy-4-(5-phosphoribosylamino)-pyrimidine 2-aminohydrolase | H2O + H+ + 2,5-Diamino-6-(5'-phosphoribosylamino)-4-pyrimidineone → NH3 + 5-Amino-6--5-phosphoribosylaminouracil | cytosol | 3.5.4.26 | BPLAN_RS02485 | -
5-amino-6-(5-phosphoribitylamino)uracil:NADP+ 1'-oxidoreductase | NADP + 5-Amino-6--5-phosphoribitylaminouracil ⇌ NADPH + H+ + 5-Amino-6--5-phosphoribosylaminouracil | cytosol | 1.1.1.193 | BPLAN_RS02485 | -
pyrimidine phosphatase | H2O + 5-Amino-6--5-phosphoribitylaminouracil → Phosphate + 4--1-D-Ribitylamino-5-aminouracil | cytosol | 3.1.3.-, 3.1.3.104 | - | -

Genes: BPLAN_RS01605, BPLAN_RS02840, BPLAN_RS00475, BPLAN_RS02820, BPLAN_RS02485